One subsystem of AGORA2 Streptococcus agalactiae FSL S3 026, a genome-scale metabolic model of Streptococcus agalactiae FSL S3 026, version 2.01: 60 reactions and 33 genes.

reaction | equation | compartment | EC | gene rule | PMID
R07384 | CMP + 2 H+ + Plasmenylethanolamine <=> 1-Alkenyl-2-acylglycerol + CDP-ethanolamine(1-) | cytosol | - | SAG0012_RS0110845 or WP_000480027.1 | -
CDP-glycerol polyglycerophosphate glycerophosphotransferase | N-Acetyl-beta-D-mannosaminyl-1,4-N-acetyl-D- glucosaminyldiphosphoundecaprenol + 45 CDPglycerol <=> 45 CMP + 45 H+ + Prenol-45n teichoic acid | cytosol | - | - | -
D-alanine-polyphosphoribitol ligase | 45 D-alanine + 45 ATP + Prenol-45n teichoic acid => 45 AMP + 45 H2O + 45 Diphosphate + Prenol-45n teichoic acid-alanine substituted | cytosol | - | SAG0012_RS0109385 and (dltC or SAG0012_RS0109395) and SAG0012_RS0109400 and SAG0012_RS0109390 | -
Teichoic acid D-alanine substituted export | Peptidoglycan polymer (n-1 subunits) + Prenol-45n teichoic acid-alanine substituted <=> glycerol teichoic acid (n=45), linked, D-ala substituted + Undecaprenyl phosphate | cytosol | - | - | -
UDP-N-acetylglucosamine:undecaprenylphosphate N-acetylglucosamine -1-phosphate transferase | UDP-N-acetyl-alpha-D-glucosamine(2-) + Undecaprenyl phosphate => UMP + Undecaprenyl diphospho N-acetyl-glucosamine | cytosol | 2.7.8.33 | SAG0012_RS0111090 | -
Minor teichoic acid synthesis (n=30) | H2O + 30 UDP-N-acetyl-D-galactosamine(2-) + 30 UDPglucose <=> minor teichoic acid (acetylgalactosamine glucose phosphate, n=30) + 30 UDP + 30 UMP | cytosol | - | - | -
phospho-N-acetylmuramoyl-pentapeptide-transferase (gamma-glutamate) | UDP-N-acetylmuramoyl-L-alanyl-gamma-D-glutamyl-L-lysyl-D-alanyl-D-alanine + Undecaprenyl phosphate => Undecaprenyl-diphospho-N-acetylmuramoyl-L-alanyl-gamma-D-glutamyl-L-lysyl-D-alanyl-D-alanine + UMP | cytosol | 2.7.8.13 | WP_000480027.1 or SAG0012_RS0110845 | -
UDP-N-acetylglucosamine-N-acetylmuramyl-(pentapeptide)pyrophosphoryl-undecaprenol N-acetylglucosamine transferase | Undecaprenyl-diphospho-N-acetylmuramoyl-L-alanyl-gamma-D-glutamyl-L-lysyl-D-alanyl-D-alanine + UDP-N-acetyl-alpha-D-glucosamine(2-) => H+ + Undecaprenyl-diphospho-N-acetylmuramoyl-(N-acetylglucosamine)-L-alanyl-gamma-D-glutamyl-L-lysyl-D-alanyl-D-alanine + UDP | cytosol | 2.4.1.227 | SAG0012_RS0105165 or WP_000516696.1 | -
glutamine synthetase (uaaGgla) | ATP + Ammonium + Undecaprenyl-diphospho-N-acetylmuramoyl-(N-acetylglucosamine)-L-alanyl-gamma-D-glutamyl-L-lysyl-D-alanyl-D-alanine => ADP + H+ + phosphate + Undecaprenyl-diphospho-N-acetylmuramoyl-(N-acetylglucosamine)-L-alanyl-D-isoglutaminyl-L-lysyl-D-alanyl-D-alanine | cytosol | 6.3.1.2 | SAG0012_RS0109520 | -
phospho-N-acetylmuramoyl-pentapeptide-transferase (meso-2,6-diaminopimelate) | Undecaprenyl phosphate + UDP-N-acetylmuramoyl-L-alanyl-D-glutamyl-meso-2,6-diaminopimeloyl-D-alanyl-D-alanine => Undecaprenyl-diphospho-N-acetylmuramoyl-L-alanyl-D-glutamyl-meso-2,6-diaminopimeloyl-D-alanyl-D-alanine + UMP | cytosol | 2.7.8.13 | WP_000480027.1 or SAG0012_RS0110845 | -
UDP-N-acetylglucosamine-N-acetylmuramyl-(pentapeptide)pyrophosphoryl-undecaprenol N-acetylglucosamine transferase | UDP-N-acetyl-alpha-D-glucosamine(2-) + Undecaprenyl-diphospho-N-acetylmuramoyl-L-alanyl-D-glutamyl-meso-2,6-diaminopimeloyl-D-alanyl-D-alanine => H+ + Undecaprenyl-diphospho-N-acetylmuramoyl-(N-acetylglucosamine)-L-ala-D-glu-meso-2,6-diaminopimeloyl-D-ala-D-ala + UDP | cytosol | 2.4.1.227 | WP_000516696.1 or SAG0012_RS0105165 | -
glutamine synthetase (uaagmda) | ATP + Ammonium + Undecaprenyl-diphospho-N-acetylmuramoyl-(N-acetylglucosamine)-L-ala-D-glu-meso-2,6-diaminopimeloyl-D-ala-D-ala => ADP + H+ + phosphate + Undecaprenyl-diphospho-N-acetylmuramoyl-(N-acetylglucosamine)-L-alanyl-D-glutaminyl-meso-2,6-diaminopimeloyl-D-alanyl-D-alanine | cytosol | 6.3.1.2 | SAG0012_RS0109520 | -
Peptidoglycan subunit synthesis | Peptidoglycan polymer (n-1 subunits) + H+ + Undecaprenyl-diphospho-N-acetylmuramoyl-(N-acetylglucosamine)-L-ala-D-glu-meso-2,6-diaminopimeloyl-D-ala-D-ala => Peptidoglycan polymer (n subunits) + CO2 + Undecaprenyl diphosphate | cytosol | - | SAG0012_RS0110895 or SAG0012_RS0108000 or SAG0012_RS0104260 | -
undecaprenyl-diphosphatase | H2O + Undecaprenyl diphosphate => H+ + phosphate + Undecaprenyl phosphate | cytosol | 3.6.1.27 | WP_000905327.1 or SAG0012_RS0111100 | -
Teichoic acid glucose substituted export | Peptidoglycan polymer (n-1 subunits) + Prenol-45n teichoic acid-glucose substituted <=> glycerol teichoic acid (n=45), linked, glucose substituted + Undecaprenyl phosphate | cytosol | - | - | -
Teichoic acid unsubstituted export | Peptidoglycan polymer (n-1 subunits) + Prenol-45n teichoic acid <=> glycerol teichoic acid (n=45), linked, unsubstituted + Undecaprenyl phosphate | cytosol | - | - | -
Polyglycerol-phosphate alpha-glucosyltransferase | Prenol-45n teichoic acid + 45 UDPglucose <=> 45 H+ + Prenol-45n teichoic acid-glucose substituted + 45 UDP | cytosol | - | - | -
Ethanolamine ammonia-lyase | Ethanolamine => Acetaldehyde + Ammonium | cytosol | 4.3.1.7 | WP_000572889.1 or SAG0012_RS0106440 | -
glucosamine-1-phosphate N-acetyltransferase | Acetyl-CoA + D-Glucosamine 1-phosphate => N-Acetyl-D-glucosamine 1-phosphate + CoA + H+ | cytosol | 2.3.1.157 | 876138.3.1749_5_4.peg | -
glutamine synthetase (uaaAgld) | ATP + Ammonium + Undecaprenyl-diphospho-N-acetylmuramoyl-(N-acetylglucosamine)-L-alanyl-D-glutamyl-L-lysyl-D-alanyl-D-alanine => ADP + H+ + phosphate + Undecaprenyl-diphospho-N-acetylmuramoyl-(N-acetylglucosamine)-L-alanyl-D-glutaminyl-L-lysyl-D-alanyl-D-alanine | cytosol | 6.3.1.2 | SAG0012_RS0109520 | -
Hexadecanoyl(palmitoyl)-glycerol-3-phosphate O-acyltransferase | Glycerol 3-phosphate + fa6coa,Iso-C16:0 CoA Isohexadecanoyl-CoA <=> 1-hexadecanoyl-sn-glycerol 3-phosphate + CoA | cytosol | - | WP_001021322.1 or (SAG0012_RS0101880 and SAG0012_RS0106295) | -
isoheptadecanoyl-UDP-glucosyltransferase (monoglucosyl) | 1,2-Diisoheptadecanoyl-sn-glycerol + UDPglucose <=> H+ + Monoglucosyl-1,2 diisoheptadecanoylglycerol + UDP | cytosol | - | - | -
isoheptadecanoyl-UDP-glucosyltransferase (diglucosyl) | Monoglucosyl-1,2 diisoheptadecanoylglycerol + UDPglucose <=> Diglucosyl-1,2 diisoheptadecanoylglycerol + H+ + UDP | cytosol | - | - | -
isoheptadecanoyl-lipoteichoic acid synthesis (n=24), linked, unsubstituted | 24 CDPglycerol + Diglucosyl-1,2 diisoheptadecanoylglycerol <=> 24 CMP + 24 H+ + Isoheptadecanoyllipoteichoic acid (n=24), linked, unsubstituted | cytosol | 2.7.8.12 | - | -
Isoheptadecanoyl-lipoteichoic acid synthesis n=24 linked glucose substituted | Isoheptadecanoyllipoteichoic acid (n=24), linked, unsubstituted + 24 UDPglucose <=> 24 H+ + Isoheptadecanoyllipoteichoic acid (n=24), linked, glucose substituted + 24 UDP | cytosol | - | - | -
Isoheptadecanoyl-lipoteichoic acid synthesis n=24 unlinked D-alanine substituted | 24 D-alanine + 24 ATP + Isoheptadecanoyllipoteichoic acid (n=24), linked, unsubstituted => 24 AMP + 24 H2O + Isoheptadecanoyllipoteichoic acid (n=24), linked, D-alanine substituted + 24 Diphosphate | cytosol | - | SAG0012_RS0109400 | -
isoheptadecanoyl-lipoteichoic acid synthesis (n=24), linked, N-acetylglucosamine substituted | Isoheptadecanoyllipoteichoic acid (n=24), linked, unsubstituted + 24 UDP-N-acetyl-alpha-D-glucosamine(2-) <=> 24 H+ + Isoheptadecanoyllipoteichoic acid (n=24), linked, N-acetyl-D-glucosamine + 24 UDP | cytosol | 2.7.8.- | SAG0012_RS0111090 | -
phosphoglucosamine mutase | D-Glucosamine 1-phosphate <=> D-Glucosamine 6-phosphate | cytosol | 5.4.2.10 | 876138.3.970_3.peg | -
Stearoyl-glycerol-3-phosphate O-acyltransferase | Glycerol 3-phosphate + Stearoyl-CoA (n-C18:0CoA) => 1-octadecanoyl-sn-glycerol 3-phosphate + CoA | cytosol | - | WP_001021322.1 or (SAG0012_RS0106295 and SAG0012_RS0101880) | -
Stearoyl-UDP-glucosyltransferase monoglucosyl | 1,2-Diacyl-sn-glycerol (dioctadecanoyl, n-C18:0) + UDPglucose => H+ + Monoglucosyl-1,2 distearoylglycerol + UDP | cytosol | - | - | -
Stearoyl-UDP-glucosyltransferase diglucosyl | Monoglucosyl-1,2 distearoylglycerol + UDPglucose => Diglucosyl-1,2 distearoylglycerol + H+ + UDP | cytosol | - | - | -
stearoyl-lipoteichoic acid synthesis (n=24), linked, unsubstituted | 24 CDPglycerol + Diglucosyl-1,2 distearoylglycerol <=> 24 CMP + 24 H+ + Stearoyllipoteichoic acid (n=24), linked, unsubstituted | cytosol | 2.7.8.12 | - | -
Stearoyl-lipoteichoic acsd synthesis n=24 linked glucose substituted | Stearoyllipoteichoic acid (n=24), linked, unsubstituted + 24 UDPglucose <=> 24 H+ + Stearoyllipoteichoic acid (n=24), linked, glucose substituted + 24 UDP | cytosol | - | - | -
Stearoyl-lipoteichoic acid synthesis n=24 unlinked D-alanine substituted | 24 D-alanine + 24 ATP + Stearoyllipoteichoic acid (n=24), linked, unsubstituted => 24 AMP + 24 H2O + 24 Diphosphate + Stearoyllipoteichoic acid (n=24), linked, D-alanine substituted | cytosol | - | SAG0012_RS0109400 | -
stearoyl-lipoteichoic acid synthesis (n=24), linked, N-acetylglucosamine substituted | Stearoyllipoteichoic acid (n=24), linked, unsubstituted + 24 UDP-N-acetyl-alpha-D-glucosamine(2-) <=> 24 H+ + Stearoyllipoteichoic acid (n=24), linked, N-acetyl-D-glucosamine + 24 UDP | cytosol | 2.7.8.- | SAG0012_RS0111090 | -
Tetradecanoyl-CoA(myristoyl)-glycerol-3-phosphate O-acyltransferase | Glycerol 3-phosphate + Tetradecanoyl-CoA (n-C14:0CoA) <=> 1-tetradecanoyl-sn-glycerol 3-phosphate + CoA | cytosol | - | WP_001021322.1 or (SAG0012_RS0106295 and SAG0012_RS0101880) | -
DTDP-4-Dehydrorhamnose 3, 5-Epimerase | dTDP-4-dehydro-6-deoxy-alpha-D-glucose(2-) => dTDP-4-dehydro-6-deoxy-L-mannose(2-) | cytosol | 5.1.3.13 | WP_000139165.1 or SAG0012_RS0104365 | -
anteisoheptadecanoyl-lipoteichoic acid synthesis (n=24), linked, unsubstituted | 24 CDPglycerol + Diglucosyl-1,2 dianteisoheptadecanoylglycerol <=> Anteisoheptadecanoyllipoteichoic acid (n=24), linked, unsubstituted + 24 CMP + 24 H+ | cytosol | 2.7.8.12 | - | -
Anteisoheptadecanoyl-lipoteichoic acid synthesis n=24 linked glucose substituted | Anteisoheptadecanoyllipoteichoic acid (n=24), linked, unsubstituted + 24 UDPglucose <=> Anteisoheptadecanoyllipoteichoic acid (n=24), linked, glucose substituted + 24 H+ + 24 UDP | cytosol | - | - | -
Anteisoheptadecanoyl-lipoteichoic acid synthesis n=24 unlinked D-alanine substituted | Anteisoheptadecanoyllipoteichoic acid (n=24), linked, unsubstituted + 24 D-alanine + 24 ATP => Anteisoheptadecanoyllipoteichoic acid (n=24), linked, D-alanine substituted + 24 AMP + 24 H2O + 24 Diphosphate | cytosol | - | SAG0012_RS0109400 | -
anteisoheptadecanoyl-lipoteichoic acid synthesis (n=24), linked, N-acetylglucosamine substituted | Anteisoheptadecanoyllipoteichoic acid (n=24), linked, unsubstituted + 24 UDP-N-acetyl-alpha-D-glucosamine(2-) <=> Anteisoheptadecanoyllipoteichoic acid (n=24), linked, N-acetyl-D-glucosamine + 24 H+ + 24 UDP | cytosol | 2.7.8.- | SAG0012_RS0111090 | -
Myristoyl-lipoteichoic acid synthesis n=24 unlinked D-alanine substituted | 24 D-alanine + 24 ATP + Myristoyllipoteichoic acid (n=24), linked, unsubstituted => 24 AMP + 24 H2O + Myristoyllipoteichoic acid (n=24), linked, D-alanine substituted + 24 Diphosphate | cytosol | - | SAG0012_RS0109400 | -
Palmitoyl-lipoteichoic acid synthesis n=24 unlinked D-alanine substituted | 24 D-alanine + 24 ATP + Palmitoyllipoteichoic acid (n=24), linked, unsubstituted => 24 AMP + 24 H2O + Palmitoyllipoteichoic acid (n=24), linked, D-alanine substituted + 24 Diphosphate | cytosol | - | SAG0012_RS0109400 | -
Anteisopentadecanoyl-lipoteichoic acid synthesis n=24 unlinked D-alanine substituted | Anteisopentadecanoyllipoteichoic acid (n=24), linked, unsubstituted + 24 D-alanine + 24 ATP => Anteisopentadecanoyllipoteichoic acid (n=24), linked, D-alanine substituted + 24 AMP + 24 H2O + 24 Diphosphate | cytosol | - | SAG0012_RS0109400 | -
Isotetradecanoyl-lipoteichoic acid synthesis n=24 unlinked D-alanine substituted | 24 D-alanine + 24 ATP + Isotetradecanoyllipoteichoic acid (n=24), linked, unsubstituted => 24 AMP + 24 H2O + Isotetradecanoyllipoteichoic acid (n=24), linked, D-alanine substituted + 24 Diphosphate | cytosol | - | SAG0012_RS0109400 | -
Isopentadecanoyl-lipoteichoic acid synthesis n=24 unlinked D-alanine substituted | 24 D-alanine + 24 ATP + Isopentadecanoyllipoteichoic acid (n=24), linked, unsubstituted => 24 AMP + 24 H2O + Isopentadecanoyllipoteichoic acid (n=24), linked, D-alanine substituted + 24 Diphosphate | cytosol | - | SAG0012_RS0109400 | -
Isohexadecanoyl-lipoteichoic acid synthesis n=24 unlinked D-alanine substituted | 24 D-alanine + 24 ATP + Isohexadecanoyllipoteichoic acid (n=24), linked, unsubstituted => 24 AMP + 24 H2O + Isohexadecanoyllipoteichoic acid (n=24), linked, D-alanine substituted + 24 Diphosphate | cytosol | - | SAG0012_RS0109400 | -
myristoyl-lipoteichoic acid synthesis (n=24), linked, N-acetylglucosamine substituted | Myristoyllipoteichoic acid (n=24), linked, unsubstituted + 24 UDP-N-acetyl-alpha-D-glucosamine(2-) <=> 24 H+ + Myristoyllipoteichoic acid (n=24), linked, N-acetyl-D-glucosamine + 24 UDP | cytosol | 2.7.8.- | SAG0012_RS0111090 | -
palmitoyl-lipoteichoic acid synthesis (n=24), linked, N-acetylglucosamine substituted | Palmitoyllipoteichoic acid (n=24), linked, unsubstituted + 24 UDP-N-acetyl-alpha-D-glucosamine(2-) <=> 24 H+ + Palmitoyllipoteichoic acid (n=24), linked, N-acetyl-D-glucosamine + 24 UDP | cytosol | 2.7.8.- | SAG0012_RS0111090 | -
anteisopentadecanoyl-lipoteichoic acid synthesis (n=24), linked, N-acetylglucosamine substituted | Anteisopentadecanoyllipoteichoic acid (n=24), linked, unsubstituted + 24 UDP-N-acetyl-alpha-D-glucosamine(2-) <=> Anteisopentadecanoyllipoteichoic acid (n=24), linked, N-acetyl-D-glucosamine + 24 H+ + 24 UDP | cytosol | 2.7.8.- | SAG0012_RS0111090 | -
isotetradecanoyl-lipoteichoic acid synthesis (n=24), linked, N-acetylglucosamine substituted | Isotetradecanoyllipoteichoic acid (n=24), linked, unsubstituted + 24 UDP-N-acetyl-alpha-D-glucosamine(2-) <=> 24 H+ + Isotetradecanoyllipoteichoic acid (n=24), linked, N-acetyl-D-glucosamine + 24 UDP | cytosol | 2.7.8.- | SAG0012_RS0111090 | -
isopentadecanoyl-lipoteichoic acid synthesis (n=24), linked, N-acetylglucosamine substituted | Isopentadecanoyllipoteichoic acid (n=24), linked, unsubstituted + 24 UDP-N-acetyl-alpha-D-glucosamine(2-) <=> 24 H+ + Isopentadecanoyllipoteichoic acid (n=24), linked, N-acetyl-D-glucosamine + 24 UDP | cytosol | 2.7.8.- | SAG0012_RS0111090 | -
isohexadecanoyl-lipoteichoic acid synthesis (n=24), linked, N-acetylglucosamine substituted | Isohexadecanoyllipoteichoic acid (n=24), linked, unsubstituted + 24 UDP-N-acetyl-alpha-D-glucosamine(2-) <=> 24 H+ + Isohexadecanoyllipoteichoic acid (n=24), linked, N-acetyl-D-glucosamine + 24 UDP | cytosol | 2.7.8.- | SAG0012_RS0111090 | -
UDP-N-acetylenolpyruvoylglucosamine reductase | H+ + NADPH + UDP-N-acetyl-3-O-(1-carboxyvinyl)-D-glucosamine => NADP+ + UDP-N-acetylmuramate | cytosol | 1.1.1.158 | murB or SAG0012_RS0111875 | -
UDP-N-acetylmuramoyl-L-alanine synthetase | L-alanine + ATP + UDP-N-acetylmuramate => ADP + H+ + phosphate + UDP-N-acetylmuramoyl-L-alanine | cytosol | 6.3.2.8 | SAG0012_RS0108850 | -
UDP-N-acetylmuramoyl-L-alanyl-D-glutamate synthetase | ATP + D-Glutamate + UDP-N-acetylmuramoyl-L-alanine => ADP + H+ + phosphate + UDP-N-acetylmuramoyl-L-alanyl-D-glutamate | cytosol | 6.3.2.9 | WP_000849678.1 or SAG0012_RS0105160 | -
UDP-N-acetylmuramoyl-L-alanyl-D-glutamate:L-lysine ligase | ATP + L-lysine + UDP-N-acetylmuramoyl-L-alanyl-D-glutamate <=> ADP + H+ + phosphate + UDP-N-acetylmuramoyl-L-alanyl-alpha-D-glutamyl-L-lysine | cytosol | - | WP_000412415.1 or SAG0012_RS0100445 | -
UDP-N-acetylmuramoyl-L-alanyl-D-glutamyl-meso-2,6-diaminopimelate synthetase | meso-2,6-Diaminoheptanedioate + ATP + UDP-N-acetylmuramoyl-L-alanyl-D-glutamate => ADP + H+ + phosphate + UDP-N-acetylmuramoyl-L-alanyl-D-gamma-glutamyl-meso-2,6-diaminopimelate | cytosol | 6.3.2.13 | - | -
UDP-N-acetylmuramoyl-L-alanyl-D-glutamyl-meso-2,6-diaminopimeloyl-D-alanyl-D-alanine synthetase | D-Alanyl-D-alanine + ATP + UDP-N-acetylmuramoyl-L-alanyl-D-gamma-glutamyl-meso-2,6-diaminopimelate => ADP + H+ + phosphate + UDP-N-acetylmuramoyl-L-alanyl-D-glutamyl-meso-2,6-diaminopimeloyl-D-alanyl-D-alanine | cytosol | 6.3.2.15 | - | -
Undecaprenyl diphosphate synthase | Farnesyl diphosphate + 8 Isopentenyl diphosphate => 8 Diphosphate + Undecaprenyl diphosphate | cytosol | 2.5.1.31 | SAG0012_RS0101560 | -

Subsystem: Cell wall biosynthesis